superpathway of testosterone and androsterone degradation in Cupriavidus necator
Subsystem of Cupriavidus_necator_Comp2GPR (vttresearch/Comp2GPR), a genome-scale metabolic model of Cupriavidus necator. It holds 4 reactions and 3 genes.
The model file names no subsystems; reactions are grouped by the subsystem or pathway that their identifiers have in BiGG, VMH, KEGG or MetaCyc, so a group may be only a fragment of its pathway.

1. 1.1.1.209-RXN-(NAD), EC 1.1.1.357
   androsterone + NAD+ => H+ + NADH + 5α-androstane-3,17-dione  (cytosol)
   Genes: h16_B0673

2. 1.1.1.209-RXN-(NADP), EC 1.1.1.357
   NADP+ + androsterone => H+ + NADPH + 5α-androstane-3,17-dione  (cytosol)
   Genes: h16_B0673

3. 1.1.1.51-RXN-(NADP)
   NADP+ + testosterone => H+ + NADPH + androst-4-ene-3,17-dione  (cytosol)
   Genes: h16_B0642 or h16_B0649

4. 1.1.1.51-RXN-(NAD)
   NAD+ + testosterone => H+ + NADH + androst-4-ene-3,17-dione  (cytosol)
   Genes: h16_B0642 or h16_B0649

Genes: h16_B0673, h16_B0642, h16_B0649